Vitamin B6 metabolism in Hydrogenobaculum sp. 3684
Subsystem of Path2Models BMID000000141827, a genome-scale metabolic model of Hydrogenobaculum sp. 3684. It holds 3 reactions and 4 genes.
The model assigns no subsystems; reactions are grouped by the KEGG pathway of their KEGG reaction, so a group may be only a fragment of its pathway. Arrows are two-way because the pipeline did not curate directions.

- 4-(phosphonooxy)-L-threonine + H2O ⇌ 4-hydroxy-L-threonine + phosphate in the intracellular. O-Phospho-4-hydroxy-L-threonine phospho-lyase (adding water) (EC 4.2.3.1), encoded by hyd:Hyd3684_0323 or hyd:Hyd3684_0614. PMID 9847135.
- 4-(phosphonooxy)-L-threonine + adenosine 5'-{3-[1-(3-carbamoylpyridinio)-1,4-anhydro-D-ribitol-5-yl] diphosphate} ⇌ (2S)-2-amino-3-oxo-4-(phosphonooxy)butanoic acid + adenosine 5'-{3-[1-(3-carbamoyl-1,4-dihydropyridin-1-yl)-1,4-anhydro-D-ribitol-5-yl] diphosphate} + H(+) in the intracellular. NAD-dependent threonine 4-phosphate dehydrogenase (EC 1.1.1.262), encoded by hyd:Hyd3684_0963. PMID 9847135.
- 3-azaniumyl-2-oxopropyl phosphate + 1-deoxy-D-xylulose 5-phosphate ⇌ pyridoxine 5'-phosphate + phosphate + 2 H2O + protium(1+) in the intracellular. pyridoxine 5'-phosphate synthase (EC 2.6.99.2), encoded by hyd:Hyd3684_0634. PMID 9847135.

Genes: hyd:Hyd3684_0323, hyd:Hyd3684_0614, hyd:Hyd3684_0963, hyd:Hyd3684_0634